Generated by homology with MetaCyc database (JunGeng/Microbiota-D3): glycolysis IV (plant cytosol)
Organism: Parasutterella excrementihominis YIT 11859
4 reactions and 4 genes.

1. glyceraldehyde-3-phosphate dehydrogenase;NAD-dependent glyceraldehyde-3-phosphate dehydrogenase;NAD+-dependent glyceraldehyde-3-phosphate dehydrogenase;glyceraldehyde 3-phosphate dehydrogenase (GAPOXNPHOSPHN-RXN), EC 1.2.1.12
   D-glyceraldehyde 3-phosphate + NAD+ + phosphate ⇌ 3-phospho-D-glyceroyl-phosphate + NADH + H+  (system)
   Genes: gap [WP_008810667.1]

2. phosphoglycerate kinase;3-phosphoglycerate kinase (PHOSGLYPHOS-RXN), EC 2.7.2.3
   ATP + 3-phospho-D-glycerate ⇌ ADP + 3-phospho-D-glyceroyl-phosphate  (system)
   Genes: HMPREF9439_RS03105 [WP_008810668.1]

3. enolase;phosphoglycerate enolase;phosphopyruvate hydratase (2PGADEHYDRAT-RXN), EC 4.2.1.11
   2-phospho-D-glycerate ⇌ phosphoenolpyruvate + H2O  (system)
   Genes: eno [WP_008811773.1]

4. triose phosphate isomerase;D-glyceraldehyde-3-phosphate aldose-ketose-isomerase;triosephosphate isomerase;triose-phosphate isomerase (TRIOSEPISOMERIZATION-RXN), EC 5.3.1.1
   D-glyceraldehyde 3-phosphate ⇌ glycerone phosphate  (system)
   Genes: tpiA [WP_008864725.1]